TCA cycle II (plants and fungi) in an organism or community that the file does not name
Subsystem of L_lactis_NZ9000 (DriesClose/Validation-PaRMMoSaHN), a genome-scale metabolic model of an organism or community that the file does not name. It holds 18 reactions and 4 genes.

1. acetyl-CoA:oxaloacetate C-acetyltransferase (thioester-hydrolysing) (rxn00256_c0), EC 2.3.3.3, 2.3.3.16, 2.3.3.1, 4.1.3.7
   H2O + Acetyl-CoA + Oxaloacetate -> H+ + CoA + Citrate  (cytosol)
   Genes: KDHFCO_03375

2. citrate hydroxymutase (rxn00973_c0), EC 4.2.1.3, 4.2.1.4
   Citrate <-> Isocitrate  (cytosol)
   Genes: KDHFCO_03380

3. Isocitrate:NAD+ oxidoreductase (decarboxylating) (rxn00505_c0), EC 1.1.1.87, 1.1.1.286
   NAD + Isocitrate -> CO2 + NADH + 2-Oxoglutarate  (cytosol)
   Genes: KDHFCO_03385

4. isocitrate hydro-lyase (cis-aconitate-forming) (rxn01388_c0), EC 4.2.1.3, 4.2.1.4
   Isocitrate <-> H2O + cis-Aconitate  (cytosol)
   Genes: KDHFCO_03380

5. citrate hydro-lyase (cis-aconitate-forming) (rxn00974_c0), EC 4.2.1.3, 4.2.1.4
   Citrate <-> H2O + cis-Aconitate  (cytosol)
   Genes: KDHFCO_03380

6. isocitrate hydro-lyase (cis-aconitate-forming) (rxn15280_c0), EC 4.2.1.3, 4.2.1.4
   D-threo-Isocitric acid <-> H2O + cis-Aconitate  (cytosol)
   Genes: KDHFCO_03380

7. isocitrate hydro-lyase (cis-aconitate-forming) (rxn15281_c0), EC 4.2.1.3, 4.2.1.4
   D-erythro-Isocitric acid <-> H2O + cis-Aconitate  (cytosol)
   Genes: KDHFCO_03380

8. citrate hydroxymutase (rxn15171_c0), EC 4.2.1.3, 4.2.1.4
   Citrate <-> D-threo-Isocitric acid  (cytosol)
   Genes: KDHFCO_03380

9. citrate hydroxymutase (rxn15172_c0), EC 4.2.1.3, 4.2.1.4
   Citrate <-> D-erythro-Isocitric acid  (cytosol)
   Genes: KDHFCO_03380

10. (S)-malate hydro-lyase (fumarate-forming) (rxn00799_c0), EC 4.2.1.2
   L-Malate <-> H2O + Fumarate  (cytosol)

11. fumarate reductase (rxn08527_c0), EC 1.3.5.1
   Fumarate + Menaquinol 8 -> Succinate + Menaquinone 8  (cytosol)
   Genes: KDHFCO_02040

12. Succinate:CoA ligase (ADP-forming) (rxn00285_c0), EC 6.2.1.5
   ATP + CoA + Succinate <-> Phosphate + ADP + Succinyl-CoA  (cytosol)

13. fumarate reductase complex (i.e. FRD, involved in anaerobic respiration, repressed in aerobic respiration) (rxn09272_c0), EC 1.3.5.1
   Succinate + Ubiquinone-8 -> Fumarate + Ubiquinol-8  (cytosol)

14. fumarate reductase (rxn08528_c0), EC 1.3.5.1
   Fumarate + 2-Demethylmenaquinol 8 -> Succinate + 2-Demethylmenaquinone 8  (cytosol)
   Genes: KDHFCO_02040

15. Succinic dehydrogenase (rxn09417_c0), EC 1.3.5.1
   Succinate + Ubiquinone-6 -> Fumarate + Ubiquinol-6  (cytosol)

16. succinate dehydrogenase (menaquinol 7:0 proton) (rxn13706_c0), EC 1.3.5.1
   Fumarate [cytosol] + mql7 [extracellular space] <-> Succinate [cytosol] + Menaquinone 7 [extracellular space]
   Genes: KDHFCO_02040

17. succinate dehydrogenase (methylmenaquinol 7: 0proton) (rxn13707_c0), EC 1.3.5.1
   Fumarate [cytosol] + methymenaquinol 7 [extracellular space] -> Succinate [cytosol] + methylmenaquinone 7 [extracellular space]
   Genes: KDHFCO_02040

18. Itaconate:CoA ligase (ADP-forming) (rxn01731_c0), EC 6.2.1.5
   H+ + ATP + CoA + Itaconate <-> Phosphate + ADP + Itaconyl-CoA  (cytosol)